One subsystem of lane122s000603_bin.1.o (franciscozorrilla/soil_auxo), a genome-scale metabolic model of an organism or community that the file does not name: 12 reactions and 6 genes.
The model file names no subsystems; reactions are grouped by the subsystem or pathway that their identifiers have in BiGG, VMH, KEGG or MetaCyc, so a group may be only a fragment of its pathway.

1. Murein D,D-endopeptidase (murein4px4px4p) (periplasm)
   H2O + Three disacharide linked murein units (tetrapeptide crosslinked tetrapeptide (A2pm->D-ala) & tetrapeptide corsslinked tetrapeptide (A2pm->D-ala)) (middle of chain) -> Three disacharide linked murein units (tetrapeptide crosslinked tetrapeptide (A2pm->D-ala), one uncrosslinked tetrapaptide) (middle of chain)  (periplasm)
   MetaNetX MNXR143211

2. Murein lytic transglycosylase (murein4px4p4p) (periplasm)
   Three disacharide linked murein units (tetrapeptide crosslinked tetrapeptide (A2pm->D-ala), one uncrosslinked tetrapaptide) (middle of chain) -> N-Acetyl-D-glucosamine(anhydrous)N-Acetylmuramyl-tetrapeptide + Two disacharide linked murein units, tetrapeptide corsslinked tetrapeptide (A2pm->D-ala) (middle of chain)  (periplasm)
   Genes: k141_216920_flag_1_multi_2_0000_len_2371_2 or k141_365507_flag_1_multi_2_0000_len_5178_3 or k141_83262_flag_1_multi_4_0000_len_5600_1
   MetaNetX MNXR143248

3. N-Acetyl-D-glucosamine(anhydrous)N-Acetylmuramyl-tetrapeptide L,D-carboxypeptidase (periplasmic)
   N-Acetyl-D-glucosamine(anhydrous)N-Acetylmuramyl-tetrapeptide + H2O -> D-Alanine + N-Acetyl-D-glucosamine(anhydrous)N-Acetylmuramyl-tripeptide  (periplasm)
   MetaNetX MNXR95547

4. N-Acetyl-D-glucosamine(anhydrous)N-Acetylmuramyl-tripeptide amidase (periplasm)
   N-Acetyl-D-glucosamine(anhydrous)N-Acetylmuramyl-tripeptide + H2O -> L-alanine-D-glutamate-meso-2,6-diaminoheptanedioate + N-Acetyl-D-glucosamine(anhydrous)N-Acetylmuramic acid  (periplasm)
   MetaNetX MNXR95543

5. Tripeptide (LalaDgluMdap) transport via ABC system (periplasm)
   L-alanine-D-glutamate-meso-2,6-diaminoheptanedioate [periplasm] + ATP [cytosol] + H2O [cytosol] -> L-alanine-D-glutamate-meso-2,6-diaminoheptanedioate [cytosol] + ADP [cytosol] + H+ [cytosol] + Phosphate [cytosol]
   Genes: k141_353397_flag_1_multi_2_0000_len_6622_4
   MetaNetX MNXR94970

6. UDP-N-acetylmuramate:L-alanyl-gamma-D-glutamyl-meso-diaminopimelate ligase
   L-alanine-D-glutamate-meso-2,6-diaminoheptanedioate + ATP + UDP-N-acetylmuramate -> ADP + H+ + Phosphate + UDP-N-acetylmuramoyl-L-alanyl-D-gamma-glutamyl-meso-2,6-diaminopimelate  (cytosol)
   MetaNetX MNXR143440

7. Murein D,D-endopeptidase (murein4px4p) (periplasm)
   H2O + Two disacharide linked murein units, tetrapeptide corsslinked tetrapeptide (A2pm->D-ala) (middle of chain) -> Two linked disacharide tetrapeptide murein units (uncrosslinked, middle of chain)  (periplasm)
   MetaNetX MNXR143210

8. Murein lytic transglycosylase (murein4p4p) (periplasm)
   Two linked disacharide tetrapeptide murein units (uncrosslinked, middle of chain) -> 2 N-Acetyl-D-glucosamine(anhydrous)N-Acetylmuramyl-tetrapeptide  (periplasm)
   Genes: k141_216920_flag_1_multi_2_0000_len_2371_2 or k141_365507_flag_1_multi_2_0000_len_5178_3 or k141_83262_flag_1_multi_4_0000_len_5600_1
   MetaNetX MNXR143245

9. Murein L,D-endopeptidase (murein3px3p) (periplasm)
   H2O + Two disacharide linked murein units, tripeptide crosslinked tripeptide (A2pm->A2pm) (middle of chain) -> Two linked disacharide tripeptide murein units (uncrosslinked, middle of chain)  (periplasm)
   Genes: k141_275231_flag_1_multi_3_0000_len_6676_4 or k141_46068_flag_1_multi_3_0000_len_4797_2
   MetaNetX MNXR143242

10. Murein lytic transglycosylase (murein3p3p) (periplasm)
   Two linked disacharide tripeptide murein units (uncrosslinked, middle of chain) -> 2 N-Acetyl-D-glucosamine(anhydrous)N-Acetylmuramyl-tripeptide  (periplasm)
   Genes: k141_216920_flag_1_multi_2_0000_len_2371_2 or k141_365507_flag_1_multi_2_0000_len_5178_3 or k141_83262_flag_1_multi_4_0000_len_5600_1
   MetaNetX MNXR143247

11. Murein L,D-endopeptidase (murein5px3p) (periplasm)
   H2O + Two disacharide linked murein units, pentapeptide corsslinked tripeptide (A2pm->A2pm) (middle of chain) -> Two linked disacharide pentapeptide and tripeptide murein units (uncrosslinked, middle of chain)  (periplasm)
   Genes: k141_275231_flag_1_multi_3_0000_len_6676_4 or k141_46068_flag_1_multi_3_0000_len_4797_2
   MetaNetX MNXR143243

12. Murein lytic transglycosylase (murein4p3p) (periplasm)
   Two linked disacharide tetrapeptide and tripeptide murein units (uncrosslinked, middle of chain) -> N-Acetyl-D-glucosamine(anhydrous)N-Acetylmuramyl-tripeptide + N-Acetyl-D-glucosamine(anhydrous)N-Acetylmuramyl-tetrapeptide  (periplasm)
   Genes: k141_216920_flag_1_multi_2_0000_len_2371_2 or k141_365507_flag_1_multi_2_0000_len_5178_3 or k141_83262_flag_1_multi_4_0000_len_5600_1
   MetaNetX MNXR143246

Genes: k141_353397_flag_1_multi_2_0000_len_6622_4, k141_275231_flag_1_multi_3_0000_len_6676_4, k141_46068_flag_1_multi_3_0000_len_4797_2, k141_216920_flag_1_multi_2_0000_len_2371_2, k141_365507_flag_1_multi_2_0000_len_5178_3, k141_83262_flag_1_multi_4_0000_len_5600_1

Subsystem: Murein Recycling